Omega-3 fatty acid metabolism in Homo sapiens
Subsystem of model (SysBioChalmers/EnzymeConstrained_humanModels), a genome-scale metabolic model of Homo sapiens. It holds 70 reactions and 51 genes.

reaction | equation | compartment | EC | gene rule | PMID
HMR_2472: HMR 2472 | H+ + linolenoyl-CoA + NADPH + O2 => (6Z,9Z,12Z,15Z)-octadecatetraenoyl-CoA + 2 H2O + NADP+ | cytosol | 1.14.19.- | FADS2 or FADS1 or FADS3 | -
HMR_2475 | (6Z,9Z,12Z,15Z)-octadecatetraenoyl-CoA + H+ + malonyl-CoA => 3-keto-eicosa-8,11,14,17-all-cis-tetraenoyl-CoA + CO2 + CoA | cytosol | 2.3.1.199 | ELOVL5 or ELOVL1 or ELOVL4 or ELOVL3 or ELOVL7 or ELOVL6 or ELOVL2 | 10970790
HMR_2478 | 3-keto-eicosa-8,11,14,17-all-cis-tetraenoyl-CoA + H+ + NADPH => 3(S)-hydroxy-all-cis-8,11,14,17-eicosatetraenoyl-CoA + NADP+ | cytosol | 1.1.1.330 | HSD17B12 | 10970790
HMR_2480 | 3(S)-hydroxy-all-cis-8,11,14,17-eicosatetraenoyl-CoA => eicosa-(2E,8Z,11Z,14Z,17Z)-pentaenoyl-CoA + H2O | cytosol | 4.2.1.134 | HACD3 or HIGD2A or HACD1 or HACD4 or HACD2 | 10970790
HMR_2482 | eicosa-(2E,8Z,11Z,14Z,17Z)-pentaenoyl-CoA + H+ + NADPH => (8Z,11Z,14Z,17Z)-eicosatetraenoyl-CoA + NADP+ | cytosol | 1.3.1.93 | TECR or TECRL | 10970790
HMR_2484: HMR 2484 | (8Z,11Z,14Z,17Z)-eicosatetraenoyl-CoA + H+ + NADPH + O2 => (5Z,8Z,11Z,14Z,17Z)-eicosapentaenoyl-CoA + 2 H2O + NADP+ | cytosol | 1.14.19.- | FADS2 or FADS1 or FADS3 | -
HMR_2486 | (5Z,8Z,11Z,14Z,17Z)-eicosapentaenoyl-CoA + H+ + malonyl-CoA => 3-oxo-docosa-7,10,13,16,19-all-cis-pentaenoyl-CoA + CO2 + CoA | cytosol | 2.3.1.199 | ELOVL5 or ELOVL1 or ELOVL4 or ELOVL3 or ELOVL7 or ELOVL6 or ELOVL2 | 10970790
HMR_2489 | 3-oxo-docosa-7,10,13,16,19-all-cis-pentaenoyl-CoA + H+ + NADPH => 3(S)-hydroxy-docosa-7,10,13,16,19-all-cis-pentaenoyl-CoA + NADP+ | cytosol | 1.1.1.330 | HSD17B12 | 10970790
HMR_2491 | 3(S)-hydroxy-docosa-7,10,13,16,19-all-cis-pentaenoyl-CoA => 2-trans-7,10,13,16,19-all-cis-docosahexaenoyl-CoA + H2O | cytosol | 4.2.1.134 | HACD3 or HIGD2A or HACD1 or HACD4 or HACD2 | 10970790
HMR_2493 | 2-trans-7,10,13,16,19-all-cis-docosahexaenoyl-CoA + H+ + NADPH => (7Z,10Z,13Z,16Z,19Z)-docosapentaenoyl-CoA + NADP+ | cytosol | 1.3.1.93 | TECR or TECRL | 10970790
HMR_2497 | (7Z,10Z,13Z,16Z,19Z)-docosapentaenoyl-CoA + H+ + malonyl-CoA => 3-oxo-tetracosa-9,12,15,18,21-all-cis-pentaenoyl-CoA + CO2 + CoA | cytosol | 2.3.1.199 | ELOVL5 or ELOVL1 or ELOVL4 or ELOVL3 or ELOVL7 or ELOVL6 or ELOVL2 | 10970790
HMR_2499 | 3-oxo-tetracosa-9,12,15,18,21-all-cis-pentaenoyl-CoA + H+ + NADPH => 3(S)-hydroxy-tetracosa-9,12,15,18,21-all-cis-pentaenoyl-CoA + NADP+ | cytosol | 1.1.1.330 | HSD17B12 | 10970790
HMR_2501 | 3(S)-hydroxy-tetracosa-9,12,15,18,21-all-cis-pentaenoyl-CoA => 2-trans-9,12,15,18,21-all-cis-tetracosahexaenoyl-CoA + H2O | cytosol | 4.2.1.134 | HACD3 or HIGD2A or HACD1 or HACD4 or HACD2 | 10970790
HMR_2503 | 2-trans-9,12,15,18,21-all-cis-tetracosahexaenoyl-CoA + H+ + NADPH => (9Z,12Z,15Z,18Z,21Z)-tetracosapentaenoyl-CoA + NADP+ | cytosol | 1.3.1.93 | TECR or TECRL | 10970790
HMR_2505 | (9Z,12Z,15Z,18Z,21Z)-tetracosapentaenoyl-CoA + H+ + NADH + O2 => (6Z,9Z,12Z,15Z,18Z,21Z)-tetracosahexaenoyl-CoA + 2 H2O + NAD+ | cytosol | 1.14.19.3 | FADS2 or FADS1 or FADS3 | -
HMR_2515 | (8Z,11Z,14Z,17Z)-eicosatetraenoyl-CoA + H+ + malonyl-CoA => 3-oxo-docosa-10,13,16,19-all-cis-tetraenoyl-CoA + CO2 + CoA | cytosol | 2.3.1.199 | ELOVL5 or ELOVL1 or ELOVL4 or ELOVL3 or ELOVL7 or ELOVL6 or ELOVL2 | 10970790
HMR_2516 | 3-oxo-docosa-10,13,16,19-all-cis-tetraenoyl-CoA + H+ + NADPH => 3(S)-hydroxy-docosa-10,13,16,19-all-cis-tetraenoyl-CoA + NADP+ | cytosol | 1.1.1.330 | HSD17B12 | 10970790
HMR_2518 | 3(S)-hydroxy-docosa-10,13,16,19-all-cis-tetraenoyl-CoA => H2O + trans,cis,cis,cis,cis-2,10,13,16,19-docosapentaenoyl-CoA | cytosol | 4.2.1.134 | HACD3 or HIGD2A or HACD1 or HACD4 or HACD2 | 10970790
HMR_2520 | H+ + NADPH + trans,cis,cis,cis,cis-2,10,13,16,19-docosapentaenoyl-CoA => 10,13,16,19-docosatetraenoyl-CoA + NADP+ | cytosol | 1.3.1.93 | TECR or TECRL | 10970790
HMR_2522 | 10,13,16,19-docosatetraenoyl-CoA + H+ + malonyl-CoA => 3-oxo-tetracosa-12,15,18,21-all-cis-tetraenoyl-CoA + CO2 + CoA | cytosol | 2.3.1.199 | ELOVL5 or ELOVL1 or ELOVL4 or ELOVL3 or ELOVL7 or ELOVL6 or ELOVL2 | 10970790
HMR_2524 | 3-oxo-tetracosa-12,15,18,21-all-cis-tetraenoyl-CoA + H+ + NADPH => 3(S)-hydroxy-tetracosa-12,15,18,21-all-cis-tetraenoyl-CoA + NADP+ | cytosol | 1.1.1.330 | HSD17B12 | 10970790
HMR_2526 | 3(S)-hydroxy-tetracosa-12,15,18,21-all-cis-tetraenoyl-CoA => H2O + trans,cis,cis,cis,cis-2,12,15,18,21-tetracosapentaenoyl-CoA | cytosol | 4.2.1.134 | HACD3 or HIGD2A or HACD1 or HACD4 or HACD2 | 10970790
HMR_2528 | H+ + NADPH + trans,cis,cis,cis,cis-2,12,15,18,21-tetracosapentaenoyl-CoA => 12,15,18,21-tetracosatetraenoyl-CoA + NADP+ | cytosol | 1.3.1.93 | TECR or TECRL | 10970790
HMR_2510 | (6Z,9Z,12Z,15Z,18Z,21Z)-tetracosahexaenoyl-CoA + O2 => delta2-THA-CoA + H2O2 | peroxisome | 1.3.3.6 | ACOX3 or ACOX1 | 11734209
HMR_2511 | delta2-THA-CoA + H2O => 3-hydroxy-THA-CoA | peroxisome | 4.2.1.17 | HADHA or EHHADH or ECI1 or ECI2 | 11734209
HMR_2512 | 3-hydroxy-THA-CoA + NAD+ => 3-keto-THA-CoA + H+ + NADH | peroxisome | 1.1.1.35, 1.1.1.211 | ACAA1 or EHHADH or HSD17B4 | 11734209
HMR_2513 | 3-keto-THA-CoA + CoA => (4Z,7Z,10Z,13Z,16Z,19Z)-docosahexaenoyl-CoA + acetyl-CoA | peroxisome | 2.3.1.16 | ACAA1 or MYO5B | 11734209
HMR_2530: Very-Long-Chain 3-Oxoacyl Coenzyme A Synthase | H+ + linolenoyl-CoA + malonyl-CoA => 3-oxoeicosa-cis,cis,cis-11,14,17-trienoyl-CoA + CO2 + CoA | cytosol | 2.3.1.199 | ELOVL5 or ELOVL1 or ELOVL4 or ELOVL3 or ELOVL7 or ELOVL6 or ELOVL2 | 10970790
HMR_2533: Very-Long-Chain 3-Oxoacyl Coenzyme A Reductase | 3-oxoeicosa-cis,cis,cis-11,14,17-trienoyl-CoA + H+ + NADPH => (3S)-hydroxy-eicosa-cis,cis,cis-11,14,17-trienoyl-CoA + NADP+ | cytosol | 1.1.1.330 | HSD17B12 | 10970790
HMR_2535: Very-Long-Chain (3R)-3-Hydroxyacyl Coenzyme A Dehydratase | (3S)-hydroxy-eicosa-cis,cis,cis-11,14,17-trienoyl-CoA => H2O + trans,cis,cis,cis-2,11,14,17-eicosatetraenoyl-CoA | cytosol | 4.2.1.134 | HACD3 or HIGD2A or HACD1 or HACD4 or HACD2 | 10970790
HMR_2537: Very-Long-Chain Enoyl Coenzyme A Reductase | H+ + NADPH + trans,cis,cis,cis-2,11,14,17-eicosatetraenoyl-CoA => (11Z,14Z,17Z)-eicosatrienoyl-CoA + NADP+ | cytosol | 1.3.1.93 | TECR or TECRL | 10970790
HMR_2540: Very-Long-Chain 3-Oxoacyl Coenzyme A Synthase | (11Z,14Z,17Z)-eicosatrienoyl-CoA + H+ + malonyl-CoA => 3-oxo-docosa-13,16,19-all-cis-trienoyl-CoA + CO2 + CoA | cytosol | 2.3.1.199 | ELOVL5 or ELOVL1 or ELOVL4 or ELOVL3 or ELOVL7 or ELOVL6 or ELOVL2 | 10970790
HMR_2541: Very-Long-Chain 3-Oxoacyl Coenzyme A Reductase | 3-oxo-docosa-13,16,19-all-cis-trienoyl-CoA + H+ + NADPH => 3(S)-hydroxy-docosa-13,16,19-all-cis-trienoyl-CoA + NADP+ | cytosol | 1.1.1.330 | HSD17B12 | 10970790
HMR_2542: Very-Long-Chain (3R)-3-Hydroxyacyl Coenzyme A Dehydratase | 3(S)-hydroxy-docosa-13,16,19-all-cis-trienoyl-CoA => H2O + trans,cis,cis,cis-2,13,16,19-docosatetraenoyl-CoA | cytosol | 4.2.1.134 | HACD3 or HIGD2A or HACD1 or HACD4 or HACD2 | 10970790
HMR_2543: Very-Long-Chain Enoyl Coenzyme A Reductase | H+ + NADPH + trans,cis,cis,cis-2,13,16,19-docosatetraenoyl-CoA => 13,16,19-docosatrienoyl-CoA + NADP+ | cytosol | 1.3.1.93 | TECR or TECRL | 10970790
HMR_2544 | EPA + O2 => 5(S)-HpEPE | cytosol | 1.13.11.34 | ALOX5 | 10617998
HMR_2545 | 5(S)-HEPE + H2O <=> 5(S)-HpEPE + 2 H+ | cytosol | - | - | 6330066
HMR_2549 | 5(S)-HpEPE <=> H2O + leukotriene A5 | cytosol | - | - | 8847485
HMR_2551 | H2O + leukotriene A5 <=> leukotriene B5 | cytosol | 3.3.2.6 | LTA4H | 6330066, 6096400
HMR_2553 | H+ + leukotriene B5 + NADPH + O2 => 20-hydroxy-LTB5 + H2O + NADP+ | cytosol | 1.14.13.30 | CYP4F11 or CYP4F22 or CYP4F2 or CYP4F8 or CYP4F3 | 8847485
HMR_2552 | GSH + leukotriene A5 <=> leukotriene C5 | cytosol | 4.4.1.20 | LTC4S | 6096400, 6330066
HMR_2556 | H2O + leukotriene C5 <=> glutamate + leukotriene D5 | cytosol | 2.3.2.2 | GGT5 or GGT1 or GGT7 or ENSG00000133475 or GGT6 | 6096400, 6330066
HMR_2546 | 5(S)-HEPE + NADP+ <=> 5-oxo-EPE + H+ + NADPH | cytosol | 1.1.1.184 | DHRS4 or CBR1 or CBR3 | 8847485
HMR_2548 | 5(S)-HEPE + NADP+ <=> 5-oxo-EPE + H+ + NADPH | peroxisome | 1.1.1.184 | DHRS4 or CBR1 or CBR3 | 8847485
HMR_2555 | H+ + leukotriene B5 + NADPH + O2 => 20-hydroxy-LTB5 + H2O + NADP+ | endoplasmic reticulum | 1.14.13.30 | CYP4F11 or CYP4F22 or CYP4F2 or CYP4F8 or CYP4F3 | 8847485
HMR_2557 | EPA + O2 => 15(R)-HpEPE | cytosol | 1.14.99.1 | PTGS2 or PTGS1 | 11034610
HMR_2560: HMR 2560 | 15(R)-HEPE + H2O <=> 15(R)-HpEPE + 2 H+ | cytosol | - | - | -
HMR_2561 | 15(R)-HEPE + O2 => 5(S),6(S)-epoxy-15(R)-HEPE + H2O | cytosol | 1.13.11.34 | ALOX5 | -
HMR_2562 | 5(S),6(S)-epoxy-15(R)-HEPE + H2O => 15-epi-lipoxin B5 | cytosol | 3.3.2.9, 3.3.2.10 | EPHX2 or EPHX1 | 11034610
HMR_2563 | 5(S),6(S)-epoxy-15(R)-HEPE + H2O => 15-epi-lipoxin A5 | cytosol | 3.3.2.9, 3.3.2.10 | EPHX2 or EPHX1 | 11034610
HMR_2565 | EPA + O2 => 5(S)-HpEPE | nucleus | 1.13.11.34 | ALOX5 | 10617998
HMR_2566 | EPA + O2 => 15(R)-HpEPE | nucleus | 1.14.99.1 | PTGS2 or PTGS1 | 11034610
HMR_2567 | 15(R)-HEPE + H2O <=> 15(R)-HpEPE + 2 H+ | nucleus | - | - | -
HMR_2568 | 15(R)-HEPE + O2 => 5(S),6(S)-epoxy-15(R)-HEPE + H2O | nucleus | 1.13.11.34 | ALOX5 | 11034610
HMR_2570 | EPA + O2 => 15(R)-HpEPE | endoplasmic reticulum | 1.14.99.1 | PTGS2 or PTGS1 | 11034610
HMR_2571: HMR 2571 | 15(R)-HEPE + H2O <=> 15(R)-HpEPE + 2 H+ | endoplasmic reticulum | - | - | -
HMR_2572 | 15(R)-HEPE + O2 => 5(S),6(S)-epoxy-15(R)-HEPE + H2O | endoplasmic reticulum | 1.13.11.34 | ALOX5 | 11034610
HMR_2573 | 5(S),6(S)-epoxy-15(R)-HEPE + H2O => 15-epi-lipoxin A5 | endoplasmic reticulum | 3.3.2.9, 3.3.2.10 | EPHX2 or EPHX1 | 11034610
HMR_2574 | 5(S),6(S)-epoxy-15(R)-HEPE + H2O => 15-epi-lipoxin B5 | endoplasmic reticulum | 3.3.2.9, 3.3.2.10 | EPHX2 or EPHX1 | 11034610
HMR_2576 | EPA + O2 => 15(R)-HpEPE | peroxisome | 1.14.99.1 | PTGS2 or PTGS1 | 11034610
HMR_2577 | 15(R)-HEPE + H2O <=> 15(R)-HpEPE + 2 H+ | peroxisome | - | - | -
HMR_2578 | 15(R)-HEPE + O2 => 5(S),6(S)-epoxy-15(R)-HEPE + H2O | peroxisome | 1.13.11.34 | ALOX5 | -
HMR_2579 | 5(S),6(S)-epoxy-15(R)-HEPE + H2O => 15-epi-lipoxin A5 | peroxisome | 3.3.2.9, 3.3.2.10 | EPHX2 or EPHX1 | 11034610
HMR_2580 | 5(S),6(S)-epoxy-15(R)-HEPE + H2O => 15-epi-lipoxin B5 | peroxisome | 3.3.2.9, 3.3.2.10 | EPHX2 or EPHX1 | 11034610
HMR_2581: Prostaglandin-Endoperoxide Synthase | EPA + H+ + NADPH + O2 => H2O + NADP+ + PGH3 | cytosol | 1.14.99.1 | PTGS2 or PTGS1 or TBCB | -
HMR_2583 | PGH3 <=> prostaglandin E3 | cytosol | 5.3.99.3 | PTGES3 or PTGES2 or PTGES | 12234478
HMR_2582 | EPA + H+ + NADPH + O2 => H2O + NADP+ + PGH3 | nucleus | 1.14.99.1 | PTGS2 or PTGS1 or TBCB | -
HMR_2584 | PGH3 <=> prostaglandin E3 | nucleus | 5.3.99.3 | PTGES3 or PTGES2 or PTGES | 12234478
HMR_2586 | (18R)-HEPE + O2 => 5,6-epoxy,(18R)-HEPE + H2O | cytosol | 1.13.11.34 | ALOX5 | -
HMR_2588 | (18R)-hydroxy-(5Z,8Z,11Z,14Z,16E)-eicosapentaenoic acid + O2 <=> 5,6-epoxy,(18R)-HEPE + H2O | cytosol | 1.13.11.34 | ALOX5 | 11034610

Genes: FADS2, FADS1, FADS3, ELOVL5, ELOVL1, ELOVL4, ELOVL3, ELOVL7, ELOVL6, ELOVL2, HSD17B12, HACD3, HIGD2A, HACD1, HACD4, HACD2, TECR, TECRL, ACOX3, ACOX1, HADHA, EHHADH, ECI1, ECI2, ACAA1, HSD17B4, MYO5B, ALOX5, DHRS4, CBR1, CBR3, LTA4H, LTC4S, CYP4F11, CYP4F22, CYP4F2, CYP4F8, CYP4F3, GGT5, GGT1, GGT7, ENSG00000133475, GGT6, PTGS2, PTGS1, EPHX2, EPHX1, TBCB, PTGES3, PTGES2, PTGES